1121364.3 (emmamglass/ProbioticsAndWomensHealth): Thiamine metabolism
Organism: Corynebacterium massiliense DSM 45435
8 reactions and 10 genes.
The model file names no subsystems; reactions are grouped by the subsystem or pathway that their identifiers have in BiGG, VMH, KEGG or MetaCyc, so a group may be only a fragment of its pathway.
The model names genes by KEGG entries, such as cgv:CGLAU_03095. These are probably homologs, not this organism's own genes.

1. glycine oxidase, EC 1.4.3.19
   Glycine → Iminoglycine + 2 H+  (cytosol)
   Genes: cgv:CGLAU_03095

2. 1-Deoxy-D-Xylulose-5-Phosphate Synthase, EC 2.2.1.7
   Pyruvate + H+ + Glyceraldehyde3-phosphate → CO2 + 1-deoxy-D-xylulose5-phosphate  (cytosol)
   Genes: ccj:UL81_06785

3. Hydroxymethylpyrimidine Kinase (Phosphorylating), EC 2.7.1.49
   Toxopyrimidine + ATP ⇌ ADP + H+ + 4-Amino-5-phosphomethyl-2-methylpyrimidine  (cytosol)
   Genes: cfc:CFLV_06220

4. Hydroxymethylpyrimidine Phosphokinase, EC 2.7.4.7
   4-Amino-5-phosphomethyl-2-methylpyrimidine + ATP ⇌ ADP + 4-Amino-2-methyl-5-diphosphomethylpyrimidine  (cytosol)
   Genes: cfc:CFLV_06220

5. Tmp-Ppase, EC 2.5.1.3
   4-Methyl-5--2-phosphoethyl-thiazole + 4-Amino-2-methyl-5-diphosphomethylpyrimidine + H+ ⇌ Thiamine phosphate + PPi  (cytosol)
   Genes: cuv:CUREI_02710 or pow:IJ21_39240

6. ATP:thiamin-phosphate phosphotransferase, EC 2.7.4.16
   ATP + Thiamine phosphate → TPP + ADP  (cytosol)
   Genes: cstr:CBE89_07700

7. Thiamin Diphosphate Phosphohydrolase, EC 3.6.1.15
   H2O + TPP ⇌ Phosphate + H+ + Thiamine phosphate  (cytosol)
   Genes: psuu:Psuf_007680 or cee:CENDO_02955

8. Rxnqt-4191.D, EC 3.1.3.-, 3.1.3.100, 3.1.3.2
   H2O + Thiamine phosphate → Thiamin + Phosphate + H+  (cytosol)
   Genes: psuu:Psuf_007680 or llm:llmg_1854 or cee:CENDO_02955 or cgy:CGLY_01110

Genes: cuv:CUREI_02710, pow:IJ21_39240, cgv:CGLAU_03095, cstr:CBE89_07700, psuu:Psuf_007680, llm:llmg_1854, cee:CENDO_02955, cgy:CGLY_01110, ccj:UL81_06785, cfc:CFLV_06220